# Cardiolipin Biosynthesis CL(a-13:0/i-13:0/i-14:0/i-15:0)[rac] (SMP0379620)

Organism: Homo sapiens
Category: Metabolite Pathway / Metabolic

## Description
Cardiolipin (CL) is an important component of the inner mitochondrial membrane where it constitutes about 20% of the total lipid composition. It is essential for the optimal function of numerous enzymes that are involved in mitochondrial energy metabolism (Wikipedia). Cardiolipin biosynthesis occurs mainly in the mitochondria, but there also exists an alternative synthesis route for CDP-diacylglycerol that takes place in the endoplasmic reticulum. This second route may supplement this pathway. All membrane-localized enzymes are coloured dark green in the image. First, dihydroxyacetone phosphate (or glycerone phosphate) from glycolysis is used by the cytosolic enzyme glycerol-3-phosphate dehydrogenase [NAD(+)] to synthesize sn-glycerol 3-phosphate. Second, the mitochondrial outer membrane enzyme glycerol-3-phosphate acyltransferase esterifies an acyl-group to the sn-1 position of sn-glycerol 3-phosphate to form 1-acyl-sn-glycerol 3-phosphate (lysophosphatidic acid or LPA). Third, the enzyme 1-acyl-sn-glycerol-3-phosphate acyltransferase converts LPA into phosphatidic acid (PA or 1,2-diacyl-sn-glycerol 3-phosphate) by esterifying an acyl-group to the sn-2 position of the glycerol backbone. PA is then transferred to the inner mitochondrial membrane to continue cardiolipin synthesis. Fourth, magnesium-dependent phosphatidate cytidylyltransferase catalyzes the conversion of PA into CDP-diacylglycerol. Fifth, CDP-diacylglycerol--glycerol-3-phosphate 3-phosphatidyltransferase synthesizes phosphatidylglycerophosphate (PGP). Sixth, phosphatidylglycerophosphatase and protein-tyrosine phosphatase dephosphorylates PGP to form phosphatidylglycerol (PG). Last, cardiolipin synthase catalyzes the synthesis of cardiolipin by transferring a phosphatidyl group from a second CDP-diacylglycerol to PG. It requires a divalent metal cation cofactor.

## Reactions among these elements
1. Dihydroxyacetone phosphate + NADH => Glycerol 3-phosphate + NAD; enzyme: Glycerol-3-phosphate dehydrogenase [NAD(+)], cytoplasmic (GPD1)
2. Anteisotridecanoyl-CoA + Glycerol 3-phosphate => Coenzyme A + LysoPA(a-13:0/0:0); enzyme: Glycerol-3-phosphate acyltransferase (GPAM)
3. LysoPA(a-13:0/0:0) + Isotridecanoyl-CoA => PA(a-13:0/i-13:0) + Coenzyme A; enzyme: 1-Acyl-sn-glycerol-3-phosphate acyltransferase epsilon (AGPAT5)
4. Cytidine triphosphate + PA(a-13:0/i-13:0) => Pyrophosphate + CDP-DG(a-13:0/i-13:0); enzyme: Phosphatidate cytidylyltransferase 2 (CDS2)
5. CDP-DG(a-13:0/i-13:0) + Glycerol 3-phosphate => PGP(a-13:0/i-13:0) + Cytidine monophosphate; enzyme: CDP-diacylglycerol--glycerol-3-phosphate 3-phosphatidyltransferase, mitochondrial (PGS1)

## Proteins
Glycerol-3-phosphate dehydrogenase [NAD(+)], cytoplasmic (GPD1, P21695); 1-Acyl-sn-glycerol-3-phosphate acyltransferase epsilon (AGPAT5, Q9NUQ2); Phosphatidate cytidylyltransferase 2 (CDS2, O95674); CDP-diacylglycerol--glycerol-3-phosphate 3-phosphatidyltransferase, mitochondrial (PGS1, Q32NB8); Phosphatidylglycerophosphatase and protein-tyrosine phosphatase 1 (PTPMT1, Q8WUK0); Cardiolipin synthase (CRLS1, Q9UJA2); Glycerol-3-phosphate acyltransferase

## Genes in the diagram
GPAM

## Metabolites
Anteisotridecanoyl-CoA; CDP-DG(a-13:0/i-13:0); CDP-DG(i-14:0/i-15:0); Coenzyme A; Cytidine monophosphate; Cytidine triphosphate; Dihydroxyacetone phosphate; Glycerol 3-phosphate; Hydrogen Ion; Isotridecanoyl-CoA; LysoPA(a-13:0/0:0); NAD; NADH; PA(a-13:0/i-13:0); PG(16:0/16:0); PGP(a-13:0/i-13:0); Phosphate; Pyrophosphate; Water

## References
PMID 16678169, PMID 21173190, PMID 22409430, PMID 16460752, PMID 24549054, PMID 7772607, PMID 14702039, PMID 17974005